# Cardiolipin Biosynthesis CL(i-12:0/a-21:0/i-21:0/a-15:0) (SMP0050685, PW051593)

Organism: Homo sapiens
Category: Disease

## Summary
Cardiolipin (CL) is an important component of the inner mitochondrial membrane where it constitutes about 20% of the total lipid composition. It is essential for the optimal function of numerous enzymes that are involved in mitochondrial energy metabolism. (Wikipedia) Cardiolipin biosynthesis occurs mainly in the mitochondria, but there also exists an alternative synthesis route for CDP-diacylglycerol that takes place in the endoplasmic reticulum. This second route may supplement this pathway. All membrane-localized enzymes are coloured dark green in the image. First, dihydroxyacetone phosphate (or glycerone phosphate) from glycolysis is used by the cytosolic enzyme glycerol-3-phosphate dehydrogenase [NAD(+)] to synthesize sn-glycerol 3-phosphate. Second, the mitochondrial outer membrane enzyme glycerol-3-phosphate acyltransferase esterifies an acyl-group to the sn-1 position of sn-glycerol 3-phosphate to form 1-acyl-sn-glycerol 3-phosphate (lysophosphatidic acid or LPA). Third, the enzyme 1-acyl-sn-glycerol-3-phosphate acyltransferase converts LPA into phosphatidic acid (PA or 1,2-diacyl-sn-glycerol 3-phosphate) by esterifying an acyl-group to the sn-2 position of the glycerol backbone. PA is then transferred to the inner mitochondrial membrane to continue cardiolipin synthesis. Fourth, magnesium-dependent phosphatidate cytidylyltransferase catalyzes the conversion of PA into CDP-diacylglycerol. Fifth, CDP-diacylglycerol--glycerol-3-phosphate 3-phosphatidyltransferase synthesizes phosphatidylglycerophosphate (PGP). Sixth, phosphatidylglycerophosphatase and protein-tyrosine phosphatase dephosphorylates PGP to form phosphatidylglycerol (PG). Last, cardiolipin synthase catalyzes the synthesis of cardiolipin by transferring a phosphatidyl group from a second CDP-diacylglycerol to PG. It requires a divalent metal cation cofactor. Newly synthesized cardiolipins undergo remodeling, a process carried out by the enzyme tafazzin. A mutated tafazzin gene disrupts this post-synthetic remodeling and causes Barth syndrome (BTHS), an X-linked human disease (PMID: 16973164). BTHS patients seem to lack acyl specificity and consequently, many potential cardiolipin species can exist (PMID: 16226238).

## Proteins
Phosphatidate cytidylyltransferase 2 (CDS2, O95674); Cardiolipin synthase (CRLS1, Q9UJA2); CDP-diacylglycerol--glycerol-3-phosphate 3-phosphatidyltransferase, mitochondrial (PGS1, Q32NB8); Glycerol-3-phosphate acyltransferase 1, mitochondrial (GPAM, Q9HCL2); Glycerol-3-phosphate dehydrogenase [NAD(+)], cytoplasmic (GPD1, P21695); Phosphatidylglycerophosphatase and protein-tyrosine phosphatase 1 (PTPMT1, Q8WUK0); 1-acyl-sn-glycerol-3-phosphate acyltransferase epsilon (AGPAT5, Q9NUQ2)

## Metabolites
Anteisoheneicosanoyl-CoA; CDP-DG(i-12:0/a-21:0); CDP-DG(i-21:0/a-15:0); CL(i-12:0/a-21:0/i-21:0/a-15:0); Coenzyme A; Cytidine monophosphate; Cytidine triphosphate; Dihydroxyacetone phosphate; Glycerol 3-phosphate; Hydrogen Ion; Isododecanoyl-CoA; LPA(i-12:0/0:0); NAD; NADH; PA(i-12:0/a-21:0); PG(i-12:0/a-21:0); PGP(i-12:0/a-21:0); Phosphate; Pyrophosphate; Water

## Reactions
1. NADH + Dihydroxyacetone phosphate + Hydrogen Ion => NAD + Glycerol 3-phosphate; catalysed by Glycerol-3-phosphate dehydrogenase [NAD(+)], cytoplasmic (GPD1)
2. Isododecanoyl-CoA + Glycerol 3-phosphate => Coenzyme A + LPA(i-12:0/0:0); catalysed by Glycerol-3-phosphate acyltransferase 1, mitochondrial (GPAM)
3. LPA(i-12:0/0:0) + Anteisoheneicosanoyl-CoA => Coenzyme A + PA(i-12:0/a-21:0); catalysed by 1-acyl-sn-glycerol-3-phosphate acyltransferase epsilon (AGPAT5)
4. Cytidine triphosphate + PA(i-12:0/a-21:0) => CDP-DG(i-12:0/a-21:0) + Pyrophosphate; catalysed by Phosphatidate cytidylyltransferase 2 (CDS2); EC 2.7.7.41
5. CDP-DG(i-12:0/a-21:0) + Glycerol 3-phosphate => Cytidine monophosphate + PGP(i-12:0/a-21:0); catalysed by CDP-diacylglycerol--glycerol-3-phosphate 3-phosphatidyltransferase, mitochondrial (PGS1); EC 2.7.8.5
6. Water + PGP(i-12:0/a-21:0) => Phosphate + PG(i-12:0/a-21:0); catalysed by Phosphatidylglycerophosphatase and protein-tyrosine phosphatase 1 (PTPMT1)
7. PG(i-12:0/a-21:0) + CDP-DG(i-21:0/a-15:0) => Cytidine monophosphate + CL(i-12:0/a-21:0/i-21:0/a-15:0); catalysed by Cardiolipin synthase (CRLS1)

## Linked pathways
Glycolysis via Dihydroxyacetone phosphate

## References
PMID 16678169, PMID 21173190, PMID 22409430, PMID 18238778, PMID 16460752, PMID 24549054, PMID 7772607, PMID 14702039, PMID 17974005